Serotonin and melatonin biosynthesis in Homo sapiens
Subsystem of blankName (saracardoso/Metabolic_Models), a genome-scale metabolic model of Homo sapiens. It holds 13 reactions and 29 genes.

1. MAR04537, EC 1.14.16.4
   O2 + tetrahydrobiopterin + tryptophan -> 4alpha-hydroxytetrahydrobiopterin + 5-hydroxy-L-tryptophan  (cytosol)
   Genes: TPH1 or TPH2

2. MAR04545, EC 4.1.1.28
   5-hydroxy-L-tryptophan + H+ -> CO2 + serotonin  (cytosol)
   Genes: DDC
   Evidence: PMID 11513473

3. MAR04546, EC 2.3.1.87
   acetyl-CoA + serotonin -> CoA + H+ + N-acetyl-serotonin  (cytosol)
   Genes: AANAT

4. MAR04547, EC 2.1.1.4
   N-acetyl-serotonin + SAM -> H+ + melatonin + SAH  (cytosol)
   Genes: ASMT

5. MAR04548, EC 1.14.14.1
   6-hydroxymelatonin + H+ <-> hydroxide + melatonin  (cytosol)
   Genes: CYP1B1 or CYP1A1 or CYP1A2
   Evidence: PMID 12044950

6. MAR04552
   hydroxide + melatonin -> melatonin radical  (cytosol)
   Evidence: PMID 12044950 Closed in the default model.

7. MAR04550, EC 1.13.11.52
   melatonin + O2 -> formyl-N-acetyl-5-methoxykynurenamine  (cytosol)
   Genes: IDO1 or IDO2
   Evidence: PMID 12044950, 12044950 Closed in the default model.

8. MAR04558, EC 1.4.3.4
   H2O + O2 + serotonin -> 5-hydroxyindoleacetaldehyde + H+ + H2O2 + NH3  (cytosol)
   Genes: MAOB or MAOA

9. MAR04559, EC 1.2.1.3
   5-hydroxyindoleacetaldehyde + H2O + NAD+ -> 5-hydroxyindoleacetate + 2 H+ + NADH  (cytosol)
   Genes: ALDH3A2 or ALDH2 or ALDH1B1 or ALDH9A1 or ALDH7A1
   Evidence: PMID 8155713, 8605195

10. MAR04560, EC 1.2.3.1
   5-hydroxyindoleacetaldehyde + H2O + O2 -> 5-hydroxyindoleacetate + H+ + H2O2  (cytosol)
   Genes: AOX1
   Evidence: PMID 11569919, 16143537 Closed in the default model.

11. MAR04561, EC 1.1.1.1
   5-hydroxyindoleacetaldehyde + H+ + NADPH <-> 5-hydroxytryptophol + NADP+  (cytosol)
   Genes: ADHFE1 or ADH6 or ADH1A or ADH7 or ADH1B or ADH5 or ADH4 or ADH1C
   Evidence: PMID 10336614, 10336614, 10336614

12. MAR04563, EC 2.1.1.6
   5-hydroxytryptophol + SAM -> 5-methoxytryptophol + H+ + SAH  (cytosol)
   Genes: COMT or LRRC51 or TOMT
   Evidence: PMID 7743212, 11821057

13. MAR04553
   cyclic-3-hydroxymelatonin + H2O -> hydroxide + melatonin radical  (cytosol)
   Evidence: PMID 12044950 Closed in the default model.